AGORA2 Streptococcus pneumoniae GA43265: Galactose metabolism
Organism: Streptococcus pneumoniae GA43265
10 reactions and 13 genes.

1. 6-phospho-beta-galactosidase, EC 3.2.1.85
   H2O + Lactose 6-phosphate <=> 6-Phospho-D-galactose + D-glucose  (cytosol)

2. 6-phospho-beta-galactosidase, EC 3.2.1.85
   H2O + Lactose 6-phosphate <=> 6-Phospho-D-galactose + beta D-glucose  (cytosol)
   Genes: SPAR77_RS08790

3. galactose-6-phosphate isomerase, EC 5.3.1.26
   6-Phospho-D-galactose <=> D-Tagatose 6-phosphate  (cytosol)
   Genes: SPAR77_RS08825 or SPAR77_RS08820

4. b-galactosidase, EC 3.2.1.23
   H2O + Lactose => D-Galactose + D-glucose  (cytosol)
   Genes: SPAR77_RS03705 or SPAR77_RS06350

5. Galactokinase, EC 2.7.1.6
   ATP + D-Galactose => ADP + D-galactopyranose 1-phosphate + H+  (cytosol)
   Genes: SPAR77_RS11900

6. Galactose-1-Phosphate Uridylyltransferase, EC 2.7.7.10, 2.7.7.64
   D-galactopyranose 1-phosphate + H+ + UTP <=> Diphosphate + UDP-D-galactose(2-)  (cytosol)
   Genes: SPAR77_RS11790 or SPAR77_RS11895

7. UDPglucose 4-Epimerase, EC 5.1.3.2
   UDPglucose <=> UDP-D-galactose(2-)  (cytosol)
   Genes: SPAR77_RS11785 or SPAR77_RS10680 or SPAR77_RS11965

8. UDPglucose-Hexose-1-Phosphate Uridylyltransferase, EC 2.7.7.12
   D-galactopyranose 1-phosphate + UDPglucose <=> D-Glucose 1-phosphate + UDP-D-galactose(2-)  (cytosol)

9. UTP-Glucose-1-Phosphate Uridylyltransferase, EC 2.7.7.9
   D-Glucose 1-phosphate + H+ + UTP <=> Diphosphate + UDPglucose  (cytosol)
   Genes: SPAR77_RS13335

10. Tagatose-bisphosphate aldolase, EC 4.1.2.40
   D-Tagatose 1,6-biphosphate <=> Dihydroxyacetone phosphate + Glyceraldehyde 3-phosphate  (cytosol)
   Genes: SPAR77_RS08810

Genes: SPAR77_RS08790, SPAR77_RS08825, SPAR77_RS08820, SPAR77_RS11900, SPAR77_RS11790, SPAR77_RS11895, SPAR77_RS13335, SPAR77_RS03705, SPAR77_RS06350, SPAR77_RS08810, SPAR77_RS11785, SPAR77_RS10680, SPAR77_RS11965